dipyrromethane cofactor biosynthesis in an organism or community that the file does not name
Subsystem of 4_gapfilling_aucome (AuReMe/MeneVal), a genome-scale metabolic model of an organism or community that the file does not name. It holds 3 reactions and 1 gene.

reaction | equation | compartment | EC | gene rule | PMID
Porphobilinogen deaminase | a [hydroxymethylbilane synthase] ES2 intermediate + porphobilinogen => a [hydroxymethylbilane synthase] ES3 intermediate + ammonium | cytosol | - | c4724 | -
Porphobilinogen deaminase | a [hydroxymethylbilane synthase] ES3 intermediate + porphobilinogen => a [hydroxymethylbilane synthase] ES4 intermediate + ammonium | cytosol | - | c4724 | -
Porphobilinogen deaminase | a [hydroxymethylbilane synthase] ES4 intermediate + H2O => preuroporphyrinogen + a holo-[hydroxymethylbilane synthase] | cytosol | - | c4724 | -